One subsystem of phaeogem Ectocarpus sp2 MALE, a genome-scale metabolic model of Ectocarpus: 6 reactions and 45 genes.

- (S)-malate ⇌ fumarate + H2O in the cytosol. (S)-Malate hydro-lyase, encoded by (Ecto_sp2_M_contig7196_14202_1) or (Ecto_sp2_M_contig680_13780_1) or (Ecto_sp2_M_contig8322_15314_1) or (Ecto_sp2_M_contig2545_7079_1).
- an electron-transfer quinone + succinate ⇌ an electron-transfer quinol + fumarate in the cytosol. RXN-14971, encoded by (Ecto_sp2_M_contig9335_16264_1) or (Ecto_sp2_M_contig2917_7918_1) or (Ecto_sp2_M_contig386_9688_1).
- D-threo-isocitrate + NADP+ ⇌ 2-oxoglutarate + CO2 + NADPH in the cytosol. IDH (ambiguous), encoded by (predicted_P_fluviatile_contig8_14676_1_vs_Ecto-sp2_M_contig3011) or (predicted_E_fasciculatus_M_contig413_12783_1_vs_Ecto-sp2_M_contig3011) or (predicted_F_mitchelliae_contig2477_6592_1_vs_Ecto-sp2_M_contig3011) or (predicted_gene_320262_vs_Ecto-sp2_M_contig3011) or (predicted_Ecto_sp5_F_contig1445_2801_1_vs_Ecto-sp2_M_contig3011) or (predicted_M_clavaeformis_F_contig2737_8984_1_vs_Ecto-sp2_M_contig3011) or (predicted_E_crouaniorum_2c_M_contig5_14032_1_vs_Ecto-sp2_M_contig3011) or (predicted_A_nodosum_M_contig2161_11_1_vs_Ecto-sp2_M_contig3011) or (predicted_E_siliculosus_1a_M_contig62_14286_1_vs_Ecto-sp2_M_contig3011) or (predicted_F_serratus_M_contig1061_614_1_vs_Ecto-sp2_M_contig3011) or (predicted_P_lacustris_contig1162_1248_1_vs_Ecto-sp2_M_contig3011) or (predicted_Ec_11_003080_2_vs_Ecto-sp2_M_contig3011) or (predicted_D_dichotoma_M_contig592_16786_1_vs_Ecto-sp2_M_contig3011) or (predicted_C_okamuranus_00203_vs_Ecto-sp2_M_contig3011) or (predicted_F_serratus_M_contig882_20192_1_vs_Ecto-sp2_M_contig3011) or (predicted_C_tenellus_contig2552_1_1_vs_Ecto-sp2_M_contig3011) or (predicted_Ec_11_003080_1_vs_Ecto-sp2_M_contig3011) or (predicted_D_herbacea_M_contig2_4988_1_vs_Ecto-sp2_M_contig3011) or (predicted_S_firma_M_contig1079_756_1_vs_Ecto-sp2_M_contig3011) or (predicted_S_ischiensis_contig3_9461_1_vs_Ecto-sp2_M_contig3011) or (predicted_EsuBft315_6_vs_Ecto-sp2_M_contig3011) or (predicted_Ecto_sp3_F_contig4312_11317_1_vs_Ecto-sp2_M_contig3011) or (predicted_UNPIN0088CG0400_vs_Ecto-sp2_M_contig3011) or (predicted_C_linearis_contig77_15277_1_vs_Ecto-sp2_M_contig3011) or (predicted_S_promiscuus_M_contig10_1212_1_vs_Ecto-sp2_M_contig3011) or (predicted_P_littoralis_Contig180_101_2_vs_Ecto-sp2_M_contig3011) or (predicted_Ecto_sp6_S_contig49_13071_1_vs_Ecto-sp2_M_contig3011) or (predicted_SJ08749_vs_Ecto-sp2_M_contig3011) or (predicted_S_polyschides_M_contig917_18976_1_vs_Ecto-sp2_M_contig3011) or (predicted_Ecto_sp13_S_contig3084_10536_1_vs_Ecto-sp2_M_contig3011).
- (S)-malate + NAD+ ⇌ oxaloacetate + NADH + H+ in the cytosol. (S)-malate:NAD+ oxidoreductase, encoded by (Ecto_sp2_M_contig5349_11898_1) or (Ecto_sp2_M_contig249_6922_1) or (Ecto_sp2_M_contig852_15530_1) or (Ecto_sp2_M_contig2484_6907_1) or (Ecto_sp2_M_contig930_16236_1) or (Ecto_sp2_M_contig2484_6907_1 and Ecto_sp2_M_contig930_16236_1).
- acetyl-CoA + H2O + oxaloacetate → citrate + CoA + H+ in the cytosol. Citrate oxaloacetate-lyase ((pro-3S)-CH2COO- -> acetyl-CoA), encoded by Ecto_sp2_M_contig2511_6993_1.
- succinate semialdehyde + NADP+ + H2O → succinate + NADPH + 2 H+ in the cytosol. Succinate-semialdehyde:NADP+ oxidoreductase, encoded by (Ecto_sp2_M_contig264_7312_1) or (Ecto_sp2_M_contig5871_12602_1).

Subsystem: TCA cycle IV (2-oxoglutarate decarboxylase)